Pathway: Metabolic pathways - Synechococcus sp. LA31 (part 3 of 6)
KEGG pathway synl01100
Organism: Synechococcus sp. LA31 (Prokaryotes > Bacteria > Cyanobacteriota > Synechococcus)
Genes are placed on KEGG's reference pathway by orthology. The organism may not use every step.
Only part of this genome's gene assignments is listed here.

Cobalamin biosynthesis, anaerobic, uroporphyrinogen III => sirohydrochlorin => cobyrinate a,c-diamide (module M00924, partly present)
9. Cobalt-precorrin 6 <=> Cobalt-dihydro-precorrin 6. Cobalt-precorrin 6 + NADH + H+ <=> Cobalt-dihydro-precorrin 6 + NAD+ (R05812, EC 1.3.1.106). Catalysed by precorrin-6A/cobalt-precorrin-6A reductase: KJJ24_03000.
10. Cobalt-dihydro-precorrin 6 <=> Cobalt-precorrin 7. Cobalt-dihydro-precorrin 6 + S-Adenosyl-L-methionine <=> Cobalt-precorrin 7 + S-Adenosyl-L-homocysteine + CO2 (R07774, EC 2.1.1.196). Catalysed by precorrin-6B C5,15-methyltransferase / cobalt-precorrin-6B C5,C15-methyltransferase: cbiE (KJJ24_00055); cobalt-precorrin-6B (C15)-methyltransferase: cbiT (KJJ24_07130).
11. Cobalt-precorrin 7 <=> Cobalt-precorrin 8. Cobalt-precorrin 7 + S-Adenosyl-L-methionine <=> Cobalt-precorrin 8 + S-Adenosyl-L-homocysteine (R07775, EC 2.1.1.289). Catalysed by precorrin-6B C5,15-methyltransferase / cobalt-precorrin-6B C5,C15-methyltransferase: cbiE.
12. Cobalt-precorrin 8 <=> Cobyrinate (R05814, EC 5.4.99.60). Catalysed by precorrin-8X/cobalt-precorrin-8 methylmutase: KJJ24_11570.
13. Cobyrinate <=> Cob(II)yrinate a,c diamide. Cobyrinate + 2 L-Glutamine + 2 ATP + 2 H2O <=> Cob(II)yrinate a,c diamide + 2 L-Glutamate + 2 ADP + 2 Orthophosphate (R05815, EC 6.3.5.11). Catalysed by cobyrinic acid a,c-diamide synthase: KJJ24_07240.

Citrate cycle (TCA cycle, Krebs cycle) (module M00009, partly present)
1. Acetyl-CoA + Oxaloacetate <=> Citrate. Reaction R00351 (KJJ24_13250), as in step 1 of module M00010.
2. Citrate <=> Isocitrate. Reaction R01325 (acnB), as in step 2 of module M00010. Then: Reaction R01900 (acnB), as in step 2 of module M00010. Alternatively: Reaction R01324 (acnB), as in step 2 of module M00010.
3. Isocitrate <=> 2-Oxoglutarate. Reaction R01899 (KJJ24_10785), as in step 3 of module M00010. Then: Reaction R00268 (KJJ24_10785), as in step 3 of module M00010. Alternatively: Reaction R00267 (KJJ24_10785), as in step 3 of module M00010.
4. 2-Oxoglutarate + Enzyme N6-(lipoyl)lysine => [Dihydrolipoyllysine-residue succinyltransferase] S-succinyldihydrolipoyllysine. Reaction R00621 then R03316 or R01700.
5. [Dihydrolipoyllysine-residue succinyltransferase] S-succinyldihydrolipoyllysine => Succinyl-CoA + Enzyme N6-(dihydrolipoyl)lysine. Reaction R02570.
6. Enzyme N6-(dihydrolipoyl)lysine <=> Enzyme N6-(lipoyl)lysine. Reaction R07618 (lpdA), as in step 4 of module M00307.
7. Succinyl-CoA <=> Succinate. Reaction R00405 or R00432 or R00727 or R10343.
8. Succinate <=> Fumarate. Reaction R02164.
9. Fumarate <=> (S)-Malate. (S)-Malate <=> Fumarate + H2O (R01082, EC 4.2.1.2). Catalysed by fumarate hydratase, class II: fumC (KJJ24_05240).
10. (S)-Malate <=> Oxaloacetate. (S)-Malate + Quinone <=> Oxaloacetate + Hydroquinone (R00361, EC 1.1.5.4). Catalysed by malate dehydrogenase (quinone): mqo (KJJ24_08255).

Tetrahydrofolate biosynthesis, GTP => THF (module M00126, partly present)
1. GTP <=> Formamidopyrimidine nucleoside triphosphate. Reaction R00428 (KJJ24_02490), as in step 1 of module M00988.
2. Formamidopyrimidine nucleoside triphosphate <=> 2,5-Diaminopyrimidine nucleoside triphosphate. Reaction R05046 (KJJ24_02490), as in step 2 of module M00988.
3. 2,5-Diaminopyrimidine nucleoside triphosphate <=> 2,5-Diamino-6-(5'-triphosphoryl-3',4'-trihydroxy-2'-oxopentyl)-amino-4-oxopyrimidine. Reaction R05048 (KJJ24_02490), as in step 3 of module M00988.
4. 2,5-Diamino-6-(5'-triphosphoryl-3',4'-trihydroxy-2'-oxopentyl)-amino-4-oxopyrimidine <=> 7,8-Dihydroneopterin 3'-triphosphate. Reaction R04639 (KJJ24_02490), as in step 4 of module M00988.
5. 7,8-Dihydroneopterin 3'-triphosphate <=> Dihydroneopterin phosphate. Reaction R04638.
6. Dihydroneopterin phosphate <=> 7,8-Dihydroneopterin. Reaction R04621.
7. 7,8-Dihydroneopterin <=> 6-(Hydroxymethyl)-7,8-dihydropterin. 7,8-Dihydroneopterin <=> Glycolaldehyde + 6-(Hydroxymethyl)-7,8-dihydropterin (R03504, EC 4.1.2.25). Catalysed by 7,8-dihydroneopterin aldolase/epimerase/oxygenase: KJJ24_03205.
8. 6-(Hydroxymethyl)-7,8-dihydropterin <=> 6-Hydroxymethyl-7,8-dihydropterin diphosphate. ATP + 6-(Hydroxymethyl)-7,8-dihydropterin <=> AMP + 6-Hydroxymethyl-7,8-dihydropterin diphosphate (R03503, EC 2.7.6.3). Catalysed by 2-amino-4-hydroxy-6-hydroxymethyldihydropteridine diphosphokinase: folK (KJJ24_10610).
9. From the product of step 7: 6-(Hydroxymethyl)-7,8-dihydropterin <=> Dihydropteroate. 6-(Hydroxymethyl)-7,8-dihydropterin + 4-Aminobenzoate <=> Dihydropteroate + H2O (R03066, EC 2.5.1.15). Catalysed by dihydropteroate synthase: folP (KJJ24_05715).
10. From the product of step 8: 6-Hydroxymethyl-7,8-dihydropterin diphosphate <=> Dihydropteroate. 6-Hydroxymethyl-7,8-dihydropterin diphosphate + 4-Aminobenzoate <=> Diphosphate + Dihydropteroate (R03067, EC 2.5.1.15). Catalysed by dihydropteroate synthase: folP.
11. Dihydropteroate <=> Dihydrofolate. ATP + Dihydropteroate + L-Glutamate <=> ADP + Orthophosphate + Dihydrofolate (R02237, EC 6.3.2.12, 6.3.2.17). Catalysed by dihydrofolate synthase / folylpolyglutamate synthase: KJJ24_07960.
12. Dihydrofolate <=> Tetrahydrofolate. Reaction R00936 or R00939.

Histidine biosynthesis, PRPP => histidine (module M00026, partly present)
1. 5-Phospho-alpha-D-ribose 1-diphosphate <=> 1-(5-Phospho-D-ribosyl)-ATP. 1-(5-Phospho-D-ribosyl)-ATP + Diphosphate <=> ATP + 5-Phospho-alpha-D-ribose 1-diphosphate (R01071, EC 2.4.2.17). Catalysed by ATP phosphoribosyltransferase: KJJ24_02090.
2. 1-(5-Phospho-D-ribosyl)-ATP <=> Phosphoribosyl-AMP. 1-(5-Phospho-D-ribosyl)-ATP + H2O <=> Phosphoribosyl-AMP + Diphosphate (R04035, EC 3.6.1.31). Catalysed by phosphoribosyl-AMP cyclohydrolase / phosphoribosyl-ATP pyrophosphohydrolase: KJJ24_00850.
3. Phosphoribosyl-AMP <=> 5-(5-Phospho-D-ribosylaminoformimino)-1-(5-phosphoribosyl)-imidazole-4-carboxamide. Phosphoribosyl-AMP + H2O <=> 5-(5-Phospho-D-ribosylaminoformimino)-1-(5-phosphoribosyl)-imidazole-4-carboxamide (R04037, EC 3.5.4.19). Catalysed by phosphoribosyl-AMP cyclohydrolase / phosphoribosyl-ATP pyrophosphohydrolase: KJJ24_00850.
4. 5-(5-Phospho-D-ribosylaminoformimino)-1-(5-phosphoribosyl)-imidazole-4-carboxamide <=> N-(5'-Phospho-D-1'-ribulosylformimino)-5-amino-1-(5''-phospho-D-ribosyl)-4-imidazolecarboxamide (R04640, EC 5.3.1.16). Catalysed by phosphoribosylformimino-5-aminoimidazole carboxamide ribotide isomerase: hisA (KJJ24_05220).
5. N-(5'-Phospho-D-1'-ribulosylformimino)-5-amino-1-(5''-phospho-D-ribosyl)-4-imidazolecarboxamide <=> D-erythro-1-(Imidazol-4-yl)glycerol 3-phosphate. N-(5'-Phospho-D-1'-ribulosylformimino)-5-amino-1-(5''-phospho-D-ribosyl)-4-imidazolecarboxamide + L-Glutamine <=> D-erythro-1-(Imidazol-4-yl)glycerol 3-phosphate + 1-(5'-Phosphoribosyl)-5-amino-4-imidazolecarboxamide + L-Glutamate (R04558, EC 4.3.2.10). Catalysed by imidazole glycerol-phosphate synthase subunit HisF: hisF (KJJ24_08120); imidazole glycerol-phosphate synthase subunit HisH: hisH (KJJ24_07430).
6. D-erythro-1-(Imidazol-4-yl)glycerol 3-phosphate <=> 3-(Imidazol-4-yl)-2-oxopropyl phosphate. D-erythro-1-(Imidazol-4-yl)glycerol 3-phosphate <=> 3-(Imidazol-4-yl)-2-oxopropyl phosphate + H2O (R03457, EC 4.2.1.19). Catalysed by imidazoleglycerol-phosphate dehydratase: hisB (KJJ24_10560).
7. 3-(Imidazol-4-yl)-2-oxopropyl phosphate <=> L-Histidinol phosphate. L-Histidinol phosphate + 2-Oxoglutarate <=> 3-(Imidazol-4-yl)-2-oxopropyl phosphate + L-Glutamate (R03243, EC 2.6.1.9). Catalysed by histidinol-phosphate aminotransferase: KJJ24_13050.
8. L-Histidinol phosphate <=> L-Histidinol. Reaction R03013.
9. L-Histidinol <=> L-Histidinal. L-Histidinol + NAD+ <=> L-Histidinal + NADH + H+ (R03012, EC 1.1.1.23). Catalysed by histidinol dehydrogenase: hisD (KJJ24_14110).
10. L-Histidinal <=> L-Histidine. L-Histidinal + H2O + NAD+ <=> L-Histidine + NADH + H+ (R01163, EC 1.1.1.23). Catalysed by histidinol dehydrogenase: hisD.

Photorespiration (module M00532, partly present)
1. D-Ribulose 1,5-bisphosphate <=> 2-Phosphoglycolate + 3-Phospho-D-glycerate. D-Ribulose 1,5-bisphosphate + Oxygen <=> 3-Phospho-D-glycerate + 2-Phosphoglycolate (R03140, EC 4.1.1.39). Catalysed by ribulose-bisphosphate carboxylase large chain: KJJ24_02210; ribulose-bisphosphate carboxylase small chain: KJJ24_02205.
2. 2-Phosphoglycolate <=> Glycolate. 2-Phosphoglycolate + H2O <=> Glycolate + Orthophosphate (R01334, EC 3.1.3.18). Catalysed by phosphoglycolate phosphatase: KJJ24_09860.
3. Glycolate + Oxygen <=> Glyoxylate + Hydrogen peroxide (R00475, EC 1.1.3.15). Catalysed by glycolate dehydrogenase FAD-linked subunit: KJJ24_00700; glycolate dehydrogenase FAD-binding subunit: KJJ24_10810; glycolate dehydrogenase iron-sulfur subunit: KJJ24_10795.
4. Hydrogen peroxide => Oxygen. Reaction R00009.
5. From the product of step 3: Glyoxylate + L-Glutamate <=> 2-Oxoglutarate + Glycine. Glycine + 2-Oxoglutarate <=> Glyoxylate + L-Glutamate (R00372, EC 2.6.1.44). Catalysed by alanine-glyoxylate transaminase / serine-glyoxylate transaminase / serine-pyruvate transaminase: KJJ24_03735.
Alternative to step 5: Glyoxylate <=> Glycine. L-Alanine + Glyoxylate <=> Pyruvate + Glycine (R00369, EC 2.6.1.44). Catalysed by alanine-glyoxylate transaminase / serine-glyoxylate transaminase / serine-pyruvate transaminase: KJJ24_03735.
6. Glycine <=> L-Serine. 5,10-Methylenetetrahydrofolate + Glycine + H2O <=> Tetrahydrofolate + L-Serine (R00945, EC 2.1.2.1). Catalysed by glycine hydroxymethyltransferase: KJJ24_10385.
7. L-Serine + Glyoxylate <=> Hydroxypyruvate + Glycine (R00588, EC 2.6.1.45). Catalysed by alanine-glyoxylate transaminase / serine-glyoxylate transaminase / serine-pyruvate transaminase: KJJ24_03735.
8. Hydroxypyruvate <=> D-Glycerate. Reaction R01388 or R01392.
9. D-Glycerate <=> 3-Phospho-D-glycerate. ATP + D-Glycerate <=> ADP + 3-Phospho-D-glycerate (R01514, EC 2.7.1.31). Catalysed by D-glycerate 3-kinase: KJJ24_05355.
10. From the product of step 7: Glycine <=> Ammonia. Reaction R01221 (gcvP, lpdA, gcvT, gcvH), as in step 4 of module M00621.

Phylloquinone biosynthesis, chorismate (+ phytyl-PP) => phylloquinol (module M00932, partly present)
1. Chorismate <=> Isochorismate (R01717, EC 5.4.4.2). Catalysed by menaquinone-specific isochorismate synthase: KJJ24_13105.
2. Isochorismate <=> 2-Succinyl-5-enolpyruvyl-6-hydroxy-3-cyclohexene-1-carboxylate. Isochorismate + 2-Oxoglutarate <=> 2-Succinyl-5-enolpyruvyl-6-hydroxy-3-cyclohexene-1-carboxylate + CO2 (R08165, EC 2.2.1.9). Catalysed by 2-succinyl-5-enolpyruvyl-6-hydroxy-3-cyclohexene-1-carboxylate synthase: menD (KJJ24_03370).
3. 2-Succinyl-5-enolpyruvyl-6-hydroxy-3-cyclohexene-1-carboxylate <=> (1R,6R)-6-Hydroxy-2-succinylcyclohexa-2,4-diene-1-carboxylate. Reaction R08166.
4. (1R,6R)-6-Hydroxy-2-succinylcyclohexa-2,4-diene-1-carboxylate <=> 2-Succinylbenzoate. 2-Succinylbenzoate + H2O <=> (1R,6R)-6-Hydroxy-2-succinylcyclohexa-2,4-diene-1-carboxylate (R04031, EC 4.2.1.113). Catalysed by o-succinylbenzoate synthase: KJJ24_13115.
5. 2-Succinylbenzoate <=> 2-Succinylbenzoyl-CoA. ATP + 2-Succinylbenzoate + CoA <=> AMP + Diphosphate + 2-Succinylbenzoyl-CoA (R04030, EC 6.2.1.26). Catalysed by o-succinylbenzoate---CoA ligase: KJJ24_13120.
6. 2-Succinylbenzoyl-CoA <=> 1,4-Dihydroxy-2-naphthoyl-CoA. 2-Succinylbenzoyl-CoA <=> 1,4-Dihydroxy-2-naphthoyl-CoA + H2O (R07263, EC 4.1.3.36). Catalysed by naphthoate synthase: menB (KJJ24_03375).
7. 1,4-Dihydroxy-2-naphthoyl-CoA <=> 1,4-Dihydroxy-2-naphthoate. 1,4-Dihydroxy-2-naphthoyl-CoA + H2O <=> 1,4-Dihydroxy-2-naphthoate + CoA (R07262, EC 3.1.2.28). Catalysed by 1,4-dihydroxy-2-naphthoyl-CoA hydrolase: KJJ24_13130.
8. 1,4-Dihydroxy-2-naphthoate <=> 2-Carboxy-1,4-naphthoquinone. Reaction R12254.
9. 2-Carboxy-1,4-naphthoquinone + Phytyl diphosphate <=> 2-Phytyl-1,4-naphthoquinone. Phytyl diphosphate + 2-Carboxy-1,4-naphthoquinone <=> 2-Phytyl-1,4-naphthoquinone + Diphosphate + CO2 (R12255, EC 2.5.1.130). Catalysed by 2-carboxy-1,4-naphthoquinone phytyltransferase: menA (KJJ24_13110).
10. 2-Phytyl-1,4-naphthoquinone <=> Demethylphylloquinol. 2-Phytyl-1,4-naphthoquinone + NADPH + H+ <=> Demethylphylloquinol + NADP+ (R11061, EC 1.6.5.12). Catalysed by demethylphylloquinone reductase: KJJ24_08810.
11. Demethylphylloquinol <=> Phylloquinol. Demethylphylloquinol + S-Adenosyl-L-methionine <=> Phylloquinol + S-Adenosyl-L-homocysteine (R04994, EC 2.1.1.329). Catalysed by demethylphylloquinol methyltransferase: ubiE (KJJ24_08110).

Cobalamin biosynthesis, aerobic, uroporphyrinogen III => precorrin 2 => cobyrinate a,c-diamide (module M00925, partly present)
1. Uroporphyrinogen III <=> Precorrin 2. Reaction R03194 (cobA), as in step 1 of module M00924.
2. Precorrin 2 <=> Precorrin 3A. S-Adenosyl-L-methionine + Precorrin 2 <=> S-Adenosyl-L-homocysteine + Precorrin 3A + H+ (R03948, EC 2.1.1.130). Catalysed by precorrin-2/cobalt-factor-2 C20-methyltransferase: KJJ24_13820.
3. Precorrin 3A <=> Precorrin 3B. Reaction R05217.
4. Precorrin 3B <=> Precorrin 4. S-Adenosyl-L-methionine + Precorrin 3B <=> S-Adenosyl-L-homocysteine + Precorrin 4 (R05180, EC 2.1.1.131). Catalysed by cobalt-precorrin 5A hydrolase / cobalt-factor III methyltransferase / precorrin-3B C17-methyltransferase: cobJ.
5. Precorrin 4 <=> Precorrin 5. S-Adenosyl-L-methionine + Precorrin 4 <=> S-Adenosyl-L-homocysteine + Precorrin 5 (R05181, EC 2.1.1.133). Catalysed by precorrin-4/cobalt-precorrin-4 C11-methyltransferase: cobM.
6. Precorrin 5 <=> Precorrin 6X. Reaction R05219.
7. Precorrin 6X <=> Precorrin 6Y. Precorrin 6Y + NADP+ <=> Precorrin 6X + NADPH + H+ (R05150, EC 1.3.1.54). Catalysed by precorrin-6A/cobalt-precorrin-6A reductase: KJJ24_03000.
8. Precorrin 6Y <=> Precorrin 8X. 2 S-Adenosyl-L-methionine + Precorrin 6Y <=> 2 S-Adenosyl-L-homocysteine + Precorrin 8X + CO2 (R05149, EC 2.1.1.132). Catalysed by precorrin-6B C5,15-methyltransferase / cobalt-precorrin-6B C5,C15-methyltransferase: cbiE.
9. Precorrin 8X <=> Hydrogenobyrinate (R05177, EC 5.4.99.61). Catalysed by precorrin-8X/cobalt-precorrin-8 methylmutase: KJJ24_11570.
10. Hydrogenobyrinate <=> Hydrogenobyrinate a,c diamide. Hydrogenobyrinate + 2 L-Glutamine + 2 ATP + 2 H2O <=> Hydrogenobyrinate a,c diamide + 2 Orthophosphate + 2 L-Glutamate + 2 ADP (R05224, EC 6.3.5.9). Catalysed by cobyrinic acid a,c-diamide synthase: KJJ24_07240.
11. Hydrogenobyrinate a,c diamide <=> Cob(II)yrinate a,c diamide. Hydrogenobyrinate a,c diamide + Cobalt ion + ATP + H2O <=> Cob(II)yrinate a,c diamide + Orthophosphate + ADP + H+ (R05227, EC 6.6.1.2). Catalysed by cobaltochelatase CobN: cobN (KJJ24_04315).

Riboflavin biosynthesis, plants and bacteria, GTP => riboflavin/FMN/FAD (module M00125, partly present)
1. GTP <=> 2,5-Diamino-6-(5-phospho-D-ribosylamino)pyrimidin-4(3H)-one. GTP + 4 H2O <=> Formate + 2,5-Diamino-6-(5-phospho-D-ribosylamino)pyrimidin-4(3H)-one + 2 Orthophosphate (R00425, EC 3.5.4.25). Catalysed by 3,4-dihydroxy 2-butanone 4-phosphate synthase / GTP cyclohydrolase II: ribA (KJJ24_04440).
2. 2,5-Diamino-6-(5-phospho-D-ribosylamino)pyrimidin-4(3H)-one <=> 5-Amino-6-(5'-phosphoribosylamino)uracil. 2,5-Diamino-6-(5-phospho-D-ribosylamino)pyrimidin-4(3H)-one + H2O <=> 5-Amino-6-(5'-phosphoribosylamino)uracil + Ammonia (R03459, EC 3.5.4.26). Catalysed by diaminohydroxyphosphoribosylaminopyrimidine deaminase / 5-amino-6-(5-phosphoribosylamino)uracil reductase: ribD (KJJ24_00015).
3. 5-Amino-6-(5'-phosphoribosylamino)uracil <=> 5-Amino-6-(5'-phospho-D-ribitylamino)uracil. 5-Amino-6-(5'-phospho-D-ribitylamino)uracil + NADP+ <=> 5-Amino-6-(5'-phosphoribosylamino)uracil + NADPH + H+ (R03458, EC 1.1.1.193). Catalysed by diaminohydroxyphosphoribosylaminopyrimidine deaminase / 5-amino-6-(5-phosphoribosylamino)uracil reductase: ribD.
4. 5-Amino-6-(5'-phospho-D-ribitylamino)uracil <=> 5-Amino-6-(1-D-ribitylamino)uracil. Reaction R07280.
5. New starting compound: D-Ribulose 5-phosphate <=> L-3,4-Dihydroxybutan-2-one 4-phosphate. D-Ribulose 5-phosphate <=> L-3,4-Dihydroxybutan-2-one 4-phosphate + Formate (R07281, EC 4.1.99.12). Catalysed by 3,4-dihydroxy 2-butanone 4-phosphate synthase / GTP cyclohydrolase II: ribA.
6. 5-Amino-6-(1-D-ribitylamino)uracil + L-3,4-Dihydroxybutan-2-one 4-phosphate <=> 6,7-Dimethyl-8-(D-ribityl)lumazine. 5-Amino-6-(1-D-ribitylamino)uracil + L-3,4-Dihydroxybutan-2-one 4-phosphate <=> 6,7-Dimethyl-8-(D-ribityl)lumazine + 2 H2O + Orthophosphate (R04457, EC 2.5.1.78). Catalysed by 6,7-dimethyl-8-ribityllumazine synthase: ribH (KJJ24_11545).
7. 6,7-Dimethyl-8-(D-ribityl)lumazine <=> Riboflavin. 2 6,7-Dimethyl-8-(D-ribityl)lumazine <=> Riboflavin + 5-Amino-6-(1-D-ribitylamino)uracil (R00066, EC 2.5.1.9). Catalysed by riboflavin synthase: KJJ24_07725.
8. Riboflavin <=> FMN. ATP + Riboflavin <=> ADP + FMN (R00549, EC 2.7.1.26). Catalysed by riboflavin kinase / FMN adenylyltransferase: KJJ24_00090.
9. FMN <=> FAD. ATP + FMN <=> Diphosphate + FAD (R00161, EC 2.7.7.2). Catalysed by riboflavin kinase / FMN adenylyltransferase: KJJ24_00090.

Methionine salvage pathway (module M00034, partly present)
1. L-Methionine <=> S-Adenosyl-L-methionine. Orthophosphate + Diphosphate + S-Adenosyl-L-methionine <=> ATP + L-Methionine + H2O (R00177, EC 2.5.1.6). Catalysed by S-adenosylmethionine synthetase: metK (KJJ24_09855).
2. S-Adenosyl-L-methionine <=> S-Adenosylmethioninamine. Reaction R00178 (KJJ24_09475), as in step 3 of module M00133.
3. S-Adenosylmethioninamine <=> 5'-Methylthioadenosine. Reaction R01920 (speE), as in step 4 of module M00133.
4. 5'-Methylthioadenosine <=> 5-Methylthio-D-ribose. Reaction R01401.
5. 5-Methylthio-D-ribose <=> S-Methyl-5-thio-D-ribose 1-phosphate. Reaction R04143.
Alternative to steps 4-5: 5'-Methylthioadenosine <=> S-Methyl-5-thio-D-ribose 1-phosphate. 5'-Methylthioadenosine + Orthophosphate <=> Adenine + S-Methyl-5-thio-D-ribose 1-phosphate (R01402, EC 2.4.2.28). Catalysed by 5'-methylthioadenosine phosphorylase: KJJ24_04450; purine-nucleoside/S-methyl-5'-thioadenosine phosphorylase / adenosine deaminase: pgeF (KJJ24_02530).
6. S-Methyl-5-thio-D-ribose 1-phosphate <=> S-Methyl-5-thio-D-ribulose 1-phosphate (R04420, EC 5.3.1.23). Catalysed by methylthioribose-1-phosphate isomerase: mtnA (KJJ24_08640).
7. S-Methyl-5-thio-D-ribulose 1-phosphate <=> 2,3-Diketo-5-methylthiopentyl-1-phosphate. S-Methyl-5-thio-D-ribulose 1-phosphate <=> 2,3-Diketo-5-methylthiopentyl-1-phosphate + H2O (R07392, EC 4.2.1.109). Catalysed by methylthioribulose-1-phosphate dehydratase: mtnB (KJJ24_13745).
8. 2,3-Diketo-5-methylthiopentyl-1-phosphate <=> 2-Hydroxy-3-keto-5-methylthiopentenyl-1-phosphate. Reaction R07393.
9. 2-Hydroxy-3-keto-5-methylthiopentenyl-1-phosphate <=> 1,2-Dihydroxy-5-(methylthio)pent-1-en-3-one. Reaction R07394.
Alternative to steps 8-9: 2,3-Diketo-5-methylthiopentyl-1-phosphate <=> 1,2-Dihydroxy-5-(methylthio)pent-1-en-3-one. 2,3-Diketo-5-methylthiopentyl-1-phosphate + H2O <=> 1,2-Dihydroxy-5-(methylthio)pent-1-en-3-one + Orthophosphate (R07395, EC 3.1.3.77). Catalysed by enolase-phosphatase E1: mtnC (KJJ24_13740).
10. 1,2-Dihydroxy-5-(methylthio)pent-1-en-3-one <=> 4-Methylthio-2-oxobutanoic acid. 1,2-Dihydroxy-5-(methylthio)pent-1-en-3-one + Oxygen <=> 4-Methylthio-2-oxobutanoic acid + Formate (R07364, EC 1.13.11.54). Catalysed by 1,2-dihydroxy-3-keto-5-methylthiopentene dioxygenase: KJJ24_13815.
11. 4-Methylthio-2-oxobutanoic acid => L-Methionine. Reaction R07396 or R12507.

Cobalamin biosynthesis, cobyrinate a,c-diamide => cobalamin (module M00122, partly present)
1. Cob(II)yrinate a,c diamide <=> Adenosyl cobyrinate a,c diamide. 2 ATP + 2 Cob(II)yrinate a,c diamide + [Reduced NADPH---hemoprotein reductase] <=> 2 Triphosphate + 2 Adenosyl cobyrinate a,c diamide + [Oxidized NADPH---hemoprotein reductase] (R12184, EC 2.5.1.17). Catalysed by cob(I)alamin adenosyltransferase: KJJ24_10295; cob(I)alamin adenosyltransferase: cobO (KJJ24_02880), KJJ24_09460.
2. Adenosyl cobyrinate a,c diamide <=> Adenosyl cobyrinate hexaamide. Adenosyl cobyrinate a,c diamide + 4 L-Glutamine + 4 ATP + 4 H2O <=> Adenosyl cobyrinate hexaamide + 4 L-Glutamate + 4 Orthophosphate + 4 ADP (R05225, EC 6.3.5.10). Catalysed by adenosylcobyric acid synthase: KJJ24_00240.
3. Adenosyl cobyrinate hexaamide <=> Adenosyl cobinamide. ATP + Adenosyl cobyrinate hexaamide + (R)-1-Aminopropan-2-ol <=> ADP + Orthophosphate + Adenosyl cobinamide (R07302, EC 6.3.1.10). Catalysed by adenosylcobinamide-phosphate synthase: cobD (KJJ24_08060).
4. Adenosyl cobinamide <=> Adenosyl cobinamide phosphate. Adenosyl cobinamide + ATP <=> Adenosyl cobinamide phosphate + ADP (R05221, EC 2.7.1.156). Catalysed by adenosylcobinamide kinase / adenosylcobinamide-phosphate guanylyltransferase: KJJ24_04165. Alternatively: Adenosyl cobinamide + GTP <=> Adenosyl cobinamide phosphate + GDP (R06558, EC 2.7.1.156). Catalysed by adenosylcobinamide kinase / adenosylcobinamide-phosphate guanylyltransferase: KJJ24_04165.
Alternative to steps 3-4: Adenosyl cobyrinate hexaamide <=> Adenosyl cobinamide phosphate. Adenosyl cobyrinate hexaamide + D-1-Aminopropan-2-ol O-phosphate + ATP <=> Adenosyl cobinamide phosphate + ADP + Orthophosphate (R06529, EC 6.3.1.10). Catalysed by adenosylcobinamide-phosphate synthase: cobD.
5. Adenosyl cobinamide phosphate <=> Adenosine-GDP-cobinamide. Adenosyl cobinamide phosphate + GTP <=> Adenosine-GDP-cobinamide + Diphosphate (R05222, EC 2.7.7.62). Catalysed by adenosylcobinamide kinase / adenosylcobinamide-phosphate guanylyltransferase: KJJ24_04165.
6. New starting compound: Dimethylbenzimidazole <=> N1-(5-Phospho-alpha-D-ribosyl)-5,6-dimethylbenzimidazole. Reaction R04148.
7. N1-(5-Phospho-alpha-D-ribosyl)-5,6-dimethylbenzimidazole <=> alpha-Ribazole. Reaction R04594.
8. Adenosine-GDP-cobinamide + alpha-Ribazole <=> Cobamide coenzyme. Cobamide coenzyme + GMP <=> Adenosine-GDP-cobinamide + alpha-Ribazole (R05223, EC 2.7.8.26). Catalysed by adenosylcobinamide-GDP ribazoletransferase: KJJ24_10455.

C5 isoprenoid biosynthesis, non-mevalonate pathway (module M00096, partly present)
1. D-Glyceraldehyde 3-phosphate + Pyruvate <=> 1-Deoxy-D-xylulose 5-phosphate. Pyruvate + D-Glyceraldehyde 3-phosphate <=> 1-Deoxy-D-xylulose 5-phosphate + CO2 (R05636, EC 2.2.1.7). Catalysed by 1-deoxy-D-xylulose-5-phosphate synthase: dxs (KJJ24_04760).
2. 1-Deoxy-D-xylulose 5-phosphate <=> 2-C-Methyl-D-erythritol 4-phosphate. 2-C-Methyl-D-erythritol 4-phosphate + NADP+ <=> 1-Deoxy-D-xylulose 5-phosphate + NADPH + H+ (R05688, EC 1.1.1.267). Catalysed by 1-deoxy-D-xylulose-5-phosphate reductoisomerase: KJJ24_00480.
3. 2-C-Methyl-D-erythritol 4-phosphate <=> 4-(Cytidine 5'-diphospho)-2-C-methyl-D-erythritol. 2-C-Methyl-D-erythritol 4-phosphate + CTP <=> 4-(Cytidine 5'-diphospho)-2-C-methyl-D-erythritol + Diphosphate (R05633, EC 2.7.7.60). Catalysed by 2-C-methyl-D-erythritol 4-phosphate cytidylyltransferase: ispD (KJJ24_07635).
4. 4-(Cytidine 5'-diphospho)-2-C-methyl-D-erythritol <=> 2-Phospho-4-(cytidine 5'-diphospho)-2-C-methyl-D-erythritol. 4-(Cytidine 5'-diphospho)-2-C-methyl-D-erythritol + ATP <=> 2-Phospho-4-(cytidine 5'-diphospho)-2-C-methyl-D-erythritol + ADP (R05634, EC 2.7.1.148). Catalysed by 4-diphosphocytidyl-2-C-methyl-D-erythritol kinase: KJJ24_03640.
5. 2-Phospho-4-(cytidine 5'-diphospho)-2-C-methyl-D-erythritol <=> 2-C-Methyl-D-erythritol 2,4-cyclodiphosphate. 2-Phospho-4-(cytidine 5'-diphospho)-2-C-methyl-D-erythritol <=> 2-C-Methyl-D-erythritol 2,4-cyclodiphosphate + CMP (R05637, EC 4.6.1.12). Catalysed by 2-C-methyl-D-erythritol 2,4-cyclodiphosphate synthase: ispF (KJJ24_00130).
6. 2-C-Methyl-D-erythritol 2,4-cyclodiphosphate <=> 1-Hydroxy-2-methyl-2-butenyl 4-diphosphate. 2-C-Methyl-D-erythritol 2,4-cyclodiphosphate + 2 Reduced ferredoxin <=> 1-Hydroxy-2-methyl-2-butenyl 4-diphosphate + H2O + 2 Oxidized ferredoxin (R08689, EC 1.17.7.1). Catalysed by (E)-4-hydroxy-3-methylbut-2-enyl-diphosphate synthase: ispG (KJJ24_05510). Alternatively: 1-Hydroxy-2-methyl-2-butenyl 4-diphosphate + H2O + Oxidized flavodoxin <=> 2-C-Methyl-D-erythritol 2,4-cyclodiphosphate + Reduced flavodoxin (R10859, EC 1.17.7.3). Catalysed by (E)-4-hydroxy-3-methylbut-2-enyl-diphosphate synthase: ispG.
7. 1-Hydroxy-2-methyl-2-butenyl 4-diphosphate <=> Isopentenyl diphosphate. 1-Hydroxy-2-methyl-2-butenyl 4-diphosphate + 2 Reduced ferredoxin + 2 H+ <=> Isopentenyl diphosphate + 2 Oxidized ferredoxin + H2O (R05884, EC 1.17.7.4). Catalysed by 4-hydroxy-3-methylbut-2-en-1-yl diphosphate reductase: KJJ24_10420.
8. Isopentenyl diphosphate <=> Dimethylallyl diphosphate. Reaction R01123.

Reductive citrate cycle (Arnon-Buchanan cycle) (module M00173, partly present)
1. Acetyl-CoA <=> Pyruvate. Reaction R01196 (nifJ), as in the alternative to steps 1-3 of module M00307. Alternatively: Reaction R10866 (nifJ), as in the alternative to steps 1-3 of module M00307.
2. Pyruvate <=> Phosphoenolpyruvate. ATP + Pyruvate + H2O <=> AMP + Phosphoenolpyruvate + Orthophosphate (R00199, EC 2.7.9.2). Catalysed by pyruvate, water dikinase: ppsA (KJJ24_02835).
3. Phosphoenolpyruvate <=> Oxaloacetate. Orthophosphate + Oxaloacetate <=> H2O + Phosphoenolpyruvate + CO2 (R00345, EC 4.1.1.31). Catalysed by phosphoenolpyruvate carboxylase: ppc (KJJ24_09495).
4. Oxaloacetate <=> (S)-Malate. Reaction R00342.
5. (S)-Malate <=> Fumarate. Reaction R01082 (fumC), as in step 9 of module M00009.
6. Fumarate <=> Succinate. Reaction R02164 or R00402.
7. Succinate <=> Succinyl-CoA. Reaction R00405.
8. Succinyl-CoA <=> 2-Oxoglutarate. Reaction R01197.
9. 2-Oxoglutarate <=> Isocitrate. Reaction R00267 (KJJ24_10785), as in step 3 of module M00010.
10. Isocitrate <=> cis-Aconitate. Reaction R01900 (acnB), as in step 2 of module M00010.
11. cis-Aconitate <=> Citrate. Reaction R01325 (acnB), as in step 2 of module M00010.
12. Citrate <=> (3S)-Citryl-CoA. Reaction R01322.
13. (3S)-Citryl-CoA <=> Oxaloacetate + Acetyl-CoA. Reaction R00354.

De novo pyrimidine biosynthesis, glutamine (+ PRPP) => UMP (module M00051, partly present)
1. L-Glutamine <=> Carbamoyl phosphate. 2 ATP + L-Glutamine + HCO3- + H2O <=> 2 ADP + Orthophosphate + L-Glutamate + Carbamoyl phosphate (R00575, EC 6.3.5.5). Catalysed by carbamoyl-phosphate synthase large subunit: carB (KJJ24_06160); carbamoyl-phosphate synthase small subunit: carA (KJJ24_03525).
2. Carbamoyl phosphate <=> N-Carbamoyl-L-aspartate. Carbamoyl phosphate + L-Aspartate <=> Orthophosphate + N-Carbamoyl-L-aspartate (R01397, EC 2.1.3.2). Catalysed by aspartate carbamoyltransferase catalytic subunit: KJJ24_01200, KJJ24_10160.
3. N-Carbamoyl-L-aspartate <=> (S)-Dihydroorotate. (S)-Dihydroorotate + H2O <=> N-Carbamoyl-L-aspartate (R01993, EC 3.5.2.3). Catalysed by dihydroorotase: KJJ24_02935, pyrC (KJJ24_06060).
4. (S)-Dihydroorotate <=> Orotate. (S)-Dihydroorotate + Fumarate <=> Orotate + Succinate (R01867, EC 1.3.98.1). Catalysed by dihydroorotate dehydrogenase (fumarate): KJJ24_02775. Alternatively: (S)-Dihydroorotate + Quinone <=> Orotate + Hydroquinone (R01868, EC 1.3.5.2). Catalysed by dihydroorotate dehydrogenase: KJJ24_12875.
5. Orotate + 5-Phospho-alpha-D-ribose 1-diphosphate <=> Orotidine 5'-phosphate. Orotidine 5'-phosphate + Diphosphate <=> Orotate + 5-Phospho-alpha-D-ribose 1-diphosphate (R01870, EC 2.4.2.10). Catalysed by orotate phosphoribosyltransferase: KJJ24_10505; uridine monophosphate synthetase: KJJ24_04685.
6. Orotidine 5'-phosphate <=> UMP. Orotidine 5'-phosphate <=> UMP + CO2 (R00965, EC 4.1.1.23). Catalysed by orotidine-5'-phosphate decarboxylase: pyrF (KJJ24_14750); uridine monophosphate synthetase: KJJ24_04685.

Shikimate pathway, phosphoenolpyruvate + erythrose-4P => chorismate (module M00022, partly present)
1. Phosphoenolpyruvate + D-Erythrose 4-phosphate <=> 2-Dehydro-3-deoxy-D-arabino-heptonate 7-phosphate. Phosphoenolpyruvate + D-Erythrose 4-phosphate + H2O <=> 2-Dehydro-3-deoxy-D-arabino-heptonate 7-phosphate + Orthophosphate (R01826, EC 2.5.1.54). Catalysed by 3-deoxy-7-phosphoheptulonate synthase: KJJ24_12110.
2. 2-Dehydro-3-deoxy-D-arabino-heptonate 7-phosphate <=> 3-Dehydroquinate. 2-Dehydro-3-deoxy-D-arabino-heptonate 7-phosphate <=> 3-Dehydroquinate + Orthophosphate (R03083, EC 4.2.3.4). Catalysed by 3-dehydroquinate synthase: aroB (KJJ24_04890).
3. 3-Dehydroquinate <=> 3-Dehydroshikimate. 3-Dehydroquinate <=> 3-Dehydroshikimate + H2O (R03084, EC 4.2.1.10). Catalysed by 3-dehydroquinate dehydratase II: aroQ (KJJ24_13805).
4. 3-Dehydroshikimate <=> Shikimate. Reaction R02413.
5. Shikimate <=> Shikimate 3-phosphate. ATP + Shikimate <=> ADP + Shikimate 3-phosphate (R02412, EC 2.7.1.71). Catalysed by shikimate kinase: KJJ24_09025.
6. Shikimate 3-phosphate <=> 5-O-(1-Carboxyvinyl)-3-phosphoshikimate. Phosphoenolpyruvate + Shikimate 3-phosphate <=> Orthophosphate + 5-O-(1-Carboxyvinyl)-3-phosphoshikimate (R03460, EC 2.5.1.19). Catalysed by 3-phosphoshikimate 1-carboxyvinyltransferase: aroA (KJJ24_03410).
7. 5-O-(1-Carboxyvinyl)-3-phosphoshikimate <=> Chorismate. 5-O-(1-Carboxyvinyl)-3-phosphoshikimate <=> Chorismate + Orthophosphate (R01714, EC 4.2.3.5). Catalysed by chorismate synthase: aroC (KJJ24_10095).

Tryptophan biosynthesis, chorismate => tryptophan (module M00023, partly present)
1. Chorismate <=> Anthranilate. Chorismate + Ammonia <=> Anthranilate + Pyruvate + H2O (R00985, EC 4.1.3.27). Catalysed by anthranilate synthase component I: KJJ24_09505. Alternatively: Chorismate + L-Glutamine <=> Anthranilate + Pyruvate + L-Glutamate (R00986, EC 4.1.3.27). Catalysed by anthranilate synthase component I: KJJ24_09505.
